AGORA 1.03 Clostridium cellobioparum DSM 1351 = ATCC 15832: CoA synthesis
Organism: Clostridium cellobioparum DSM 1351 = ATCC 15832
11 reactions and 13 genes.

1. acyl-carrier protein synthase (ACPS1), EC 2.7.8.7
   apoprotein + CoA -> acyl carrier protein + H+ + adenosine 3,5-bismonophosphate(4-)  (cytosol)
   Genes: g.240320.CDS.2262 or g.240320.CDS.1803

2. 2 dehydropantoate formaldehyde lyase 3 methyl 2 oxobutanoate forming (2DHPL)
   2-Dehydropantoate <-> 3-methyl-2-oxobutanoate + formaldehyde  (cytosol)
   Genes: g.240320.CDS.405

3. 3-methyl-2-oxobutanoate hydroxymethyltransferase (MOHMT), EC 2.1.2.11
   3-methyl-2-oxobutanoate + H2O + 5,10-Methylenetetrahydrofolate -> 2-Dehydropantoate + 5,6,7,8-Tetrahydrofolate  (cytosol)
   Genes: g.240320.CDS.1398 or g.240320.CDS.405

4. 2 dehydropantoate 2 reductase (DPRr)
   2-Dehydropantoate + H+ + NADPH <-> NADP+ + (R)-Pantoate  (cytosol)
   Genes: g.240320.CDS.3552

5. pantothenate synthase (PANTS), EC 6.3.2.1
   beta-alanine + ATP + (R)-Pantoate -> AMP + H+ + (R)-Pantothenate + Diphosphate  (cytosol)
   Genes: g.240320.CDS.1105

6. Pantothenate Kinase (PNTK), EC 2.7.1.33
   ATP + (R)-Pantothenate -> D-4-Phosphopantothenate + ADP + H+  (cytosol)
   Genes: g.240320.CDS.1289 or g.240320.CDS.1182

7. Phosphopantothenate-Cysteine Ligase (PPNCL3), EC 6.3.2, 6.3.2.5
   D-4-Phosphopantothenate + ATP + L-cysteine -> N-((R)-4-Phosphopantothenoyl)-L-cysteine + AMP + H+ + Diphosphate  (cytosol)
   Genes: g.240320.CDS.1287

8. Phosphopantothenoylcysteine Decarboxylase (PPCDC), EC 4.1.1.36
   N-((R)-4-Phosphopantothenoyl)-L-cysteine + H+ -> CO2 + Pantetheine 4-phosphate  (cytosol)
   Genes: g.240320.CDS.1036 and g.240320.CDS.1287

9. Phosphopantetheine Adenylyltransferase (Ec 2.7.7.3) (PTPAT)
   ATP + H+ + Pantetheine 4-phosphate -> Dephospho-CoA + Diphosphate  (cytosol)
   Genes: g.240320.CDS.956 or g.240320.CDS.1700

10. Dephospho Coenzyme A Kinase (DPCOAK), EC 2.7.1.24
   ATP + Dephospho-CoA -> ADP + CoA + H+  (cytosol)
   Genes: g.240320.CDS.3832

11. (R)-4-Phosphopantothenate:L-Cysteine Ligase Ec:6.3.2.5 (r0671)
   D-4-Phosphopantothenate + CTP + L-cysteine -> N-((R)-4-Phosphopantothenoyl)-L-cysteine + CMP + H+ + Diphosphate  (cytosol)
   Genes: g.240320.CDS.1287

Genes: g.240320.CDS.405, g.240320.CDS.2262, g.240320.CDS.1803, g.240320.CDS.3832, g.240320.CDS.3552, g.240320.CDS.1398, g.240320.CDS.1105, g.240320.CDS.1289, g.240320.CDS.1182, g.240320.CDS.1036, g.240320.CDS.1287, g.240320.CDS.956, g.240320.CDS.1700